R_intestinalis_L182 (cumbof/muODE): butanol and isobutanol biosynthesis (engineered)
Organism: an organism or community that the file does not name
27 reactions and 9 genes.

- H+ + Pyruvate + TPP -> CO2 + 2-Hydroxyethyl-ThPP in the cytosol. pyruvate:thiamin diphosphate acetaldehydetransferase (decarboxylating) (EC 2.2.1.6), encoded by LR027880_1_2871 or LR027880_1_781 or LR027880_1_918.
- NAD + Ethanol <-> H+ + NADH + Acetaldehyde in the cytosol. Ethanol:NAD+ oxidoreductase (EC 1.1.1.1), encoded by LR027880_1_1262 or LR027880_1_2619 or LR027880_1_784.
- NAD + D-erythro-3-Methylmalate -> CO2 + NADH + 2-Oxobutyrate in the cytosol. (2R,3S)-3-methylmalate:NAD+ oxidoreductase (EC 1.1.1.85), encoded by LR027880_1_2873.
- NAD + Glycerol <-> H+ + NADH + D-Glyceraldehyde in the cytosol. Glycerol:NAD+ oxidoreductase (EC 1.1.1.21), encoded by LR027880_1_1262 or LR027880_1_2619 or LR027880_1_3381 or LR027880_1_784.
- NAD + Retinol <-> H+ + NADH + Retinal in the cytosol. Retinol:NAD+ oxidoreductase (EC 1.1.1.1), encoded by LR027880_1_1262 or LR027880_1_2619 or LR027880_1_784.
- NADH + Mevaldate -> NAD + Mevalonic acid in the cytosol. (R)-Mevalonate:NAD+ oxidoreductase (EC 1.1.1.1), encoded by LR027880_1_1262 or LR027880_1_2619 or LR027880_1_784.
- H+ + NADH + Propanal <-> NAD + Optal in the cytosol. Propane-1,3-diol:NAD+ 1-oxidoreductase (EC 1.1.1.1), encoded by LR027880_1_1262 or LR027880_1_2619 or LR027880_1_784.
- NAD + 2-phenylethanol <-> H+ + NADH + alpha-Tolualdehyde in the cytosol. Phenylethylalcohol:NAD+ oxidoreductase (EC 1.1.1.1), encoded by LR027880_1_1262 or LR027880_1_2619 or LR027880_1_784.
- H+ + NADH + Butanal <-> NAD + n-Butanol in the cytosol. rxn02527 (EC 1.1.1.-), encoded by LR027880_1_1262 or LR027880_1_2619 or LR027880_1_2623.
- H+ + 3MOP -> CO2 + 2-Methylbutanal in the cytosol. (3S)-3-Methyl-2-oxopentanoate carboxy-lyase (EC 4.1.1.72), no gene assigned.
- NAD + Tyrosol <-> H+ + NADH + 4-Hydroxyphenylacetaldehyde in the cytosol. 4-Hydroxyphenylethanol:NAD+ oxidoreductase (EC 1.1.1.1), encoded by LR027880_1_1262 or LR027880_1_2619 or LR027880_1_784.
- NAD + 3-Isopropylmalate <-> H+ + NADH + 2-isopropyl-3-oxosuccinate in the cytosol. 3-Isopropylmalate:NAD+ oxidoreductase (EC 1.1.1.85), encoded by LR027880_1_2873.
- NAD + 5beta-Cholestane-3alpha,7alpha,26-triol <-> H+ + NADH + 3alpha,7alpha-Dihydroxy-5beta-cholestan-26-al in the cytosol. rxn03282 (EC 1.1.1.1), encoded by LR027880_1_1262 or LR027880_1_2619 or LR027880_1_784.
- NAD + 3,4-Dihydroxyphenylethyleneglycol <-> H+ + NADH + 3,4-Dihydroxymandelaldehyde in the cytosol. 3,4-Dihydroxyphenylethyleneglycol:NAD+ oxidoreductase (EC 1.1.1.1), encoded by LR027880_1_1262 or LR027880_1_2619 or LR027880_1_784.
- NAD + Isoamyl alcohol <-> H+ + NADH + 3-Methylbutanal in the cytosol. 3-Methylbutanol:NAD(P) oxidoreductase (EC 1.1.1.1), encoded by LR027880_1_1262 or LR027880_1_2619 or LR027880_1_784.
- NAD + 1-Naphthalenemethanol <-> H+ + NADH + 1-Naphthaldehyde in the cytosol. 1-hydroxymethylnaphthalene:NAD+ oxidoreductase (EC 1.1.1.1), encoded by LR027880_1_1262 or LR027880_1_2619 or LR027880_1_784.
- NAD + (2-Naphthyl)methanol <-> H+ + NADH + 2-Naphthaldehyde in the cytosol. (2-naphthyl)methanol:NAD+ oxidoreductase (EC 1.1.1.1), encoded by LR027880_1_1262 or LR027880_1_2619 or LR027880_1_784.
- H+ + NADH + Chloral hydrate -> H2O + NAD + Trichloroethanol in the cytosol. Trichloroethanol:NAD+ oxidoreductase (EC 1.1.1.1), encoded by LR027880_1_1262 or LR027880_1_2619 or LR027880_1_784.
- NAD + 3-Isopropylmalate -> CO2 + NADH + 4MOP in the cytosol. 3-isopropylmalate dehydrogenase (EC 1.1.1.85), encoded by LR027880_1_2873.
- H+ + 4MOP -> CO2 + 3-Methylbutanal in the cytosol. 4-Methyl-2-oxopentanoate decarboxylase (EC 4.1.1.72), no gene assigned.
- H+ + NADH + Aldophosphamide <-> NAD + Alcophosphamide in the cytosol. alcophosphamide:NAD+ oxidoreductase (EC 1.1.1.1), encoded by LR027880_1_1262 or LR027880_1_2619 or LR027880_1_784.
- NAD + 2-Phenyl-1,3-propanediol monocarbamate <-> H+ + NADH + 3-Carbamoyl-2-phenylpropionaldehyde in the cytosol. 2-phenyl-1,3-propanediol monocarbamate:NAD+ oxidoreductase (EC 1.1.1.1), encoded by LR027880_1_1262 or LR027880_1_2619 or LR027880_1_784.
- NAD + 4-Hydroxy-5-phenyltetrahydro-1,3-oxazin-2-one <-> H+ + NADH + 5-Phenyl-1,3-oxazinane-2,4-dione in the cytosol. 4-hydroxy-5-phenyltetrahydro-1,3-oxazin-2-one:NAD+ oxidoreductase (EC 1.1.1.1), encoded by LR027880_1_1262 or LR027880_1_2619 or LR027880_1_784.
- CO2 + 2-methylpropanal -> H+ + 3-Methyl-2-oxobutanoate in the cytosol. 3-Methyl-2-oxobutanoate decarboxylase (EC 4.1.1.72), no gene assigned.
- H+ + NADH + 2-methylpropanal -> NAD + Isobutyl alcohol in the cytosol. aldehyde dehydrogenase (isobutyl alcohol, NAD) (EC 1.1.1.1), encoded by LR027880_1_1262 or LR027880_1_2619 or LR027880_1_784.
- NAD + trans-3-Chloro-2-propene-1-ol <-> H+ + NADH + 3-Chloroallyl aldehyde in the cytosol. trans-3-Chloro-2-propene-1-ol:NAD+ oxidoreductase (EC 1.1.1.1), encoded by LR027880_1_1262 or LR027880_1_2619 or LR027880_1_784.
- NAD + cis-3-Chloro-2-propene-1-ol <-> H+ + NADH + cis-3-Chloroallyl aldehyde in the cytosol. cis-3-Chloro-2-propene-1-ol:NAD+ oxidoreductase (EC 1.1.1.1), encoded by LR027880_1_1262 or LR027880_1_2619 or LR027880_1_784.

Genes: LR027880_1_2871, LR027880_1_781, LR027880_1_918, LR027880_1_1262, LR027880_1_2619, LR027880_1_784, LR027880_1_2873, LR027880_1_3381, LR027880_1_2623